AGORA2 Staphylococcus aureus subsp aureus H29: Transport, extracellular (part 2 of 2)
Organism: Staphylococcus aureus subsp aureus H29
179 reactions and 144 genes.

- ATP [cytosol] + Glycyl-L-methionine [extracellular space] + H2O [cytosol] => ADP [cytosol] + Glycyl-L-methionine [cytosol] + H+ [cytosol] + phosphate [cytosol]. Glycyl-L-methionine transport via ABC system, encoded by (D835_RS0115025 or D835_RS0115005) or (D835_RS0114995 or D835_RS0115035) or (D835_RS0115000 or D835_RS0115020) or D835_RS0105455 or (D835_RS0115015 or D835_RS0100590 or D835_RS0115010).
- ATP [cytosol] + Glycylphenylalanine [extracellular space] + H2O [cytosol] => ADP [cytosol] + Glycylphenylalanine [cytosol] + H+ [cytosol] + phosphate [cytosol]. Glycyl-L-phenylalanine transport via ABC system, encoded by (D835_RS0115025 or D835_RS0115005) or (D835_RS0114995 or D835_RS0115035) or (D835_RS0115020 or D835_RS0115000) or D835_RS0105455 or (D835_RS0115015 or D835_RS0100590 or D835_RS0115010).
- ATP [cytosol] + Glycylproline [extracellular space] + H2O [cytosol] => ADP [cytosol] + Glycylproline [cytosol] + H+ [cytosol] + phosphate [cytosol]. Glycyl-L-proline transport via ABC system, encoded by (D835_RS0115025 or D835_RS0115005) or (D835_RS0115035 or D835_RS0114995) or (D835_RS0115020 or D835_RS0115000) or D835_RS0105455 or (D835_RS0115010 or D835_RS0115015 or D835_RS0100590).
- ATP [cytosol] + Glycyl-L-tyrosine [extracellular space] + H2O [cytosol] => ADP [cytosol] + Glycyl-L-tyrosine [cytosol] + H+ [cytosol] + phosphate [cytosol]. Glycyl-L-tyrosine transport via ABC system, encoded by (D835_RS0115005 or D835_RS0115025) or (D835_RS0114995 or D835_RS0115035) or (D835_RS0115020 or D835_RS0115000) or D835_RS0105455 or (D835_RS0115015 or D835_RS0100590 or D835_RS0115010).
- Glycine [extracellular space] + H+ [extracellular space] <=> Glycine [cytosol] + H+ [cytosol]. Glycine Reversible Transport via Proton Symport, encoded by 1258575.3.1010_7.peg or 1258575.3.1618_7.peg.
- H2O [extracellular space] <=> H2O [cytosol]. H2O Transport via Diffusion, no gene assigned.
- Hydrogen sulfide [extracellular space] <=> Hydrogen sulfide [cytosol]. h2s transport (diffusion), no gene assigned.
- ATP [cytosol] + H2O [cytosol] + Protoheme [extracellular space] => ADP [cytosol] + H+ [cytosol] + Protoheme [cytosol] + phosphate [cytosol]. Heme transport via ABC system (EC 3.6.3.41), encoded by D835_RS0102805 and D835_RS0102800 and (D835_RS0102795 or D835_RS0113565 or D835_RS0100335).
- ATP [cytosol] + H2O [cytosol] + Hg2+ [cytosol] => ADP [cytosol] + H+ [cytosol] + Hg2+ [extracellular space] + phosphate [cytosol]. Mercury (Hg+2) ABC transporter, encoded by D835_RS0107490.
- L-histidine [cytosol] <=> L-histidine [extracellular space]. Transport of L-Histidine by Y+ Transporter, encoded by 1258575.3.1132_16.peg.
- H+ [extracellular space] + L-isoleucine [extracellular space] <=> H+ [cytosol] + L-isoleucine [cytosol]. L-isoleucine reversible transport via proton symport, encoded by D835_RS0112700 or D835_RS0110000 or D835_RS0112295.
- H+ [extracellular space] + Inosine [extracellular space] <=> H+ [cytosol] + Inosine [cytosol]. Inosine Transport in via Proton Symport, Reversible, encoded by D835_RS0112930.
- Lactose [extracellular space] + Phosphoenolpyruvate [cytosol] => Lactose 6-phosphate [cytosol] + Pyruvate [cytosol]. Lactose transport via PEP:Pyr PTS (EC 2.8.3.1), encoded by D835_RS0106950 or D835_RS0106945 or D835_RS0106950.
- H+ [extracellular space] + L-leucine [extracellular space] <=> H+ [cytosol] + L-leucine [cytosol]. L-leucine reversible transport via proton symport, encoded by D835_RS0112700 or D835_RS0112295 or D835_RS0110000.
- H+ [extracellular space] + L-lysine [cytosol] => H+ [cytosol] + L-lysine [extracellular space]. L-lysine transport out via proton antiport (cytoplasm to extracellular), encoded by D835_RS0103950.
- H+ [extracellular space] + L-lactate [extracellular space] <=> H+ [cytosol] + L-lactate [cytosol]. L-Lactate Reversible Transport via Proton Symport, encoded by D835_RS0106030 or D835_RS0109400.
- L-malate [extracellular space] + Sodium [extracellular space] <=> L-malate [cytosol] + Sodium [cytosol]. na1[c]/malate symporter, encoded by D835_RS0111720.
- H+ [extracellular space] + L-malate [extracellular space] <=> H+ [cytosol] + L-malate [cytosol]. L-malate reversible transport via proton symport, encoded by D835_RS0111720.
- ATP [cytosol] + H2O [cytosol] + Maltohexaose [extracellular space] => ADP [cytosol] + H+ [cytosol] + Maltohexaose [cytosol] + phosphate [cytosol]. maltohexaose transport via ABC system, encoded by D835_RS0112450 or D835_RS0112455 or D835_RS0112440 or D835_RS0112445.
- ATP [cytosol] + H2O [cytosol] + maltotriose [extracellular space] => ADP [cytosol] + H+ [cytosol] + maltotriose [cytosol] + phosphate [cytosol]. Maltotriose transport via ABC system (EC 3.6.3), encoded by D835_RS0112455 and D835_RS0112450 and D835_RS0112445 and D835_RS0112440.
- ATP [cytosol] + H2O [cytosol] + Maltose [extracellular space] => ADP [cytosol] + H+ [cytosol] + Maltose [cytosol] + phosphate [cytosol]. maltose transport via ABC system (EC 3.6.3.19), encoded by D835_RS0112440 or D835_RS0112440 or (D835_RS0112455 and D835_RS0112445 and D835_RS0112450).
- Maltose [extracellular space] + Phosphoenolpyruvate [cytosol] => Maltose 6-phosphate [cytosol] + Pyruvate [cytosol]. maltose transport via PEP:Pyr PTS, encoded by D835_RS0100625 and D835_RS0102345 and unknown gene and D835_RS0100625.
- D-Mannose 6-phosphate [extracellular space] + 2 phosphate [cytosol] => D-Mannose 6-phosphate [cytosol] + 2 phosphate [extracellular space]. Mannose-6-phosphate transport via phosphate antiport, encoded by D835_RS0112480.
- ATP [cytosol] + H2O [cytosol] + D-Mannose [extracellular space] => ADP [cytosol] + H+ [cytosol] + D-Mannose [cytosol] + phosphate [cytosol]. mannose transport via ABC transporter, no gene assigned.
- D-Mannose [extracellular space] + Phosphoenolpyruvate [cytosol] => D-Mannose 6-phosphate [cytosol] + Pyruvate [cytosol]. D-mannose transport via PEP:Pyr PTS, encoded by D835_RS0111990 and unknown gene and D835_RS0102345 and D835_RS0111990 and D835_RS0111990.
- ATP [cytosol] + H2O [cytosol] + L-methionyl-L-alanine [extracellular space] => ADP [cytosol] + H+ [cytosol] + L-methionyl-L-alanine [cytosol] + phosphate [cytosol]. L-methionyl-L-alanine transport via ABC system, encoded by (D835_RS0115025 or D835_RS0115005) or (D835_RS0114995 or D835_RS0115035) or (D835_RS0115020 or D835_RS0115000) or D835_RS0105455 or (D835_RS0115010 or D835_RS0100590 or D835_RS0115015).
- ATP [cytosol] + H2O [cytosol] + D-Methionine [extracellular space] => ADP [cytosol] + H+ [cytosol] + D-Methionine [cytosol] + phosphate [cytosol]. D-methionine transport via ABC system, encoded by (D835_RS0104035 or D835_RS0110695) and (D835_RS0110690 or D835_RS0104030) and unknown gene.
- ATP [cytosol] + H2O [cytosol] + L-Methionine Sulfoxide [extracellular space] => ADP [cytosol] + H+ [cytosol] + L-Methionine Sulfoxide [cytosol] + phosphate [cytosol]. L-methionine S-oxide transport via ABC system, encoded by (D835_RS0110690 or D835_RS0104030) and unknown gene and (D835_RS0104035 or D835_RS0110695).
- ATP [cytosol] + H2O [cytosol] + L-methionine-R-sulfoxide [extracellular space] => ADP [cytosol] + H+ [cytosol] + L-methionine-R-sulfoxide [cytosol] + phosphate [cytosol]. L-methionine R-oxide transport via ABC system, encoded by (D835_RS0110695 or D835_RS0104035) and unknown gene and (D835_RS0104030 or D835_RS0110690).
- ATP [cytosol] + H2O [cytosol] + L-methionine [extracellular space] => ADP [cytosol] + H+ [cytosol] + L-methionine [cytosol] + phosphate [cytosol]. L-methionine transport via ABC system, encoded by 1258575.3.1915_23.peg or 1258575.3.2071_26.peg or 1258575.3.2073_28.peg or 1258575.3.718_23.peg.
- H+ [extracellular space] + L-methionine [extracellular space] <=> H+ [cytosol] + L-methionine [cytosol]. L-methionine reversible transport via proton symport, encoded by 1258575.3.1122.peg.
- Menaquinone 8 [cytosol] <=> Menaquinone 8 [extracellular space]. Menaquinone Secretion/ Uptake (Menaquinone 8), no gene assigned.
- D-Mannitol [extracellular space] + Phosphoenolpyruvate [cytosol] => D-Mannitol 1-phosphate [cytosol] + Pyruvate [cytosol]. mannitol transport via PEP:Pyr PTS, encoded by D835_RS0102345 and unknown gene and D835_RS0109720 and D835_RS0109710 and D835_RS0109720.
- ATP [cytosol] + H2O [cytosol] + Mn2+ [extracellular space] => ADP [cytosol] + H+ [cytosol] + Mn2+ [cytosol] + phosphate [cytosol]. manganese transport via ABC system (EC 3.6.3.35), encoded by D835_RS0103020 and D835_RS0103030 and unknown gene and D835_RS0103025.
- H+ [extracellular space] + Mn2+ [extracellular space] => H+ [cytosol] + Mn2+ [cytosol]. manganese transport in via proton symport, encoded by D835_RS0102455.
- Menaquinone 7 [cytosol] => Menaquinone 7 [extracellular space]. Menaquinone 7 secretion, no gene assigned.
- H+ [cytosol] + Nicotinate [cytosol] <=> H+ [extracellular space] + Nicotinate [extracellular space]. Nicotinic acid transport by proton symport reversible, no gene assigned.
- H+ [extracellular space] + Sodium [cytosol] => H+ [cytosol] + Sodium [extracellular space]. sodium transport out via proton antiport, encoded by (D835_RS0107980 or D835_RS0105620 or D835_RS0115105) or ((D835_RS0107980 or D835_RS0105620 or D835_RS0115105) and D835_RS0106375).
- H+ [cytosol] + Nicotinamide [cytosol] <=> H+ [extracellular space] + Nicotinamide [extracellular space]. Nicotinamide transport by proton symport reversible, no gene assigned.
- Ammonium [extracellular space] <=> Ammonium [cytosol]. Transport of Ammonium ion (EC 3.2.1.18), no gene assigned.
- ATP [cytosol] + H2O [cytosol] + nickel [extracellular space] => ADP [cytosol] + H+ [cytosol] + nickel [cytosol] + phosphate [cytosol]. nickel transport via ABC system (EC 3.6.3.24), encoded by D835_RS0111705.
- H+ [extracellular space] + Nitrate [extracellular space] => H+ [cytosol] + Nitrate [cytosol]. nitrate transport in via proton symport, encoded by D835_RS0105920.
- Nitrite [cytosol] + Nitrate [extracellular space] => Nitrite [extracellular space] + Nitrate [cytosol]. nitrate transport in via nitrite antiport, encoded by 1258575.3.1059_15.peg.
- O2 [extracellular space] => O2 [cytosol]. O2 transport in via diffusion, no gene assigned.
- ATP [cytosol] + H2O [cytosol] + Lead [cytosol] => ADP [cytosol] + H+ [cytosol] + Lead [extracellular space] + phosphate [cytosol]. Lead (Pb+2) ABC transporter, encoded by D835_RS0107490.
- Pimelate [extracellular space] <=> Pimelate [cytosol]. pimelate transport via diffusion, reversible, no gene assigned.
- ATP [cytosol] + H2O [cytosol] + phosphate [extracellular space] => ADP [cytosol] + H+ [cytosol] + 2 phosphate [cytosol]. phosphate transport via ABC system (EC 3.6.3.27), encoded by D835_RS0112800 and D835_RS0112810 and D835_RS0112805 and D835_RS0112815.
- H+ [extracellular space] + phosphate [extracellular space] => H+ [cytosol] + phosphate [cytosol]. PIt6b irreversible, encoded by D835_RS0103190.
- 3 Sodium [extracellular space] + phosphate [extracellular space] => 3 Sodium [cytosol] + phosphate [cytosol]. PIt7ir, encoded by D835_RS0109425.
- Sodium [extracellular space] + (R)-Pantothenate [extracellular space] => Sodium [cytosol] + (R)-Pantothenate [cytosol]. Pantothenate sodium symporter, encoded by 1258575.3.278_1.peg.
- H+ [cytosol] + Diphosphate [cytosol] => H+ [extracellular space] + Diphosphate [extracellular space]. Diphosphate export via proton symport, encoded by D835_RS0103190.
- Sodium [extracellular space] + L-proline [extracellular space] <=> Sodium [cytosol] + L-proline [cytosol]. proline transporter, encoded by D835_RS0101515.
- ATP [cytosol] + H2O [cytosol] + Putrescine [extracellular space] => ADP [cytosol] + H+ [cytosol] + phosphate [cytosol] + Putrescine [cytosol]. Putrescine-ABC transport (EC 3.6.3.31), encoded by unknown gene and D835_RS0102435 and unknown gene and D835_RS0102425 and D835_RS0102440 and unknown gene and D835_RS0102430.
- H+ [extracellular space] + Riboflavin [extracellular space] <=> H+ [cytosol] + Riboflavin [cytosol]. riboflavin transport in via proton symport reversible, encoded by D835_RS0114590.
- Phosphoenolpyruvate [cytosol] + Salicin [extracellular space] => Pyruvate [cytosol] + Salicin 6-phosphate [cytosol]. salicin transport via PEP:Pyr PTS, encoded by unknown genes and D835_RS0102345 and unknown gene.
- Phosphoenolpyruvate [cytosol] + D-glucitol [extracellular space] => Pyruvate [cytosol] + D-Sorbitol 6-phosphate [cytosol]. D sorbitol transport via PEPPyr PTS, encoded by unknown gene and D835_RS0102345 and unknown genes.
- H+ [extracellular space] + L-serine [extracellular space] <=> H+ [cytosol] + L-serine [cytosol]. L-serine reversible transport via proton symport, encoded by D835_RS0109085 or D835_RS0105625.
- ATP [cytosol] + H2O [cytosol] + Siroheme [extracellular space] => ADP [cytosol] + H+ [cytosol] + phosphate [cytosol] + Siroheme [cytosol]. Siroheme transport via ABC system, no gene assigned.
- H+ [extracellular space] + sulfate [extracellular space] <=> H+ [cytosol] + sulfate [cytosol]. sulfate transport in via proton symport, no gene assigned.
- ATP [cytosol] + H2O [cytosol] + Spermidine [extracellular space] => ADP [cytosol] + H+ [cytosol] + phosphate [cytosol] + Spermidine [cytosol]. spermidine transport via ABC system (EC 3.6.3.31), encoded by D835_RS0102425 and unknown gene and D835_RS0102440 and D835_RS0102430 and unknown gene and D835_RS0102435 and unknown gene.
- H+ [extracellular space] + Succinate [extracellular space] <=> H+ [cytosol] + Succinate [cytosol]. succinate transport via proton symport, no gene assigned.
- Phosphoenolpyruvate [cytosol] + Sucrose [extracellular space] => Pyruvate [cytosol] + Sucrose 6-phosphate [cytosol]. sucrose transport via PEP:Pyr PTS (EC 2.7.1.69), encoded by D835_RS0105965 and D835_RS0105965 and unknown gene and D835_RS0102345.
- H+ [extracellular space] + Thymidine [extracellular space] <=> H+ [cytosol] + Thymidine [cytosol]. Thymidine Transport in via Proton Symport Reversible, encoded by D835_RS0112930.
- Sodium [extracellular space] + Thymidine [extracellular space] => Sodium [cytosol] + Thymidine [cytosol]. Thymidine Transport in via Sodium Symport, encoded by D835_RS0110040.
- ATP [cytosol] + H2O [cytosol] + Thiamin [extracellular space] => ADP [cytosol] + H+ [cytosol] + phosphate [cytosol] + Thiamin [cytosol]. thiamine transport via ABC system, no gene assigned.
- Thiamin [extracellular space] <=> Thiamin [cytosol]. Thiamine Transprot (Passive - Red Blood Cell), no gene assigned.
- H+ [extracellular space] + Trimethylamine N-oxide [extracellular space] <=> H+ [cytosol] + Trimethylamine N-oxide [cytosol]. Trimethylamine N-oxide transport via proton symport, reversible, no gene assigned.
- H+ [extracellular space] + trimethylamine [extracellular space] <=> H+ [cytosol] + trimethylamine [cytosol]. Trimethylamine transport via proton symport, reversible, no gene assigned.
- Phosphoenolpyruvate [cytosol] + Trehalose [extracellular space] => Pyruvate [cytosol] + alpha,alpha-Trehalose 6-phosphate [cytosol]. trehalose transport via PEP:Pyr PTS (EC 2.7.1.69), encoded by D835_RS0110750 and unknown gene and D835_RS0102345 and D835_RS0110750.
- H+ [extracellular space] + uracil [extracellular space] => H+ [cytosol] + uracil [cytosol]. uracil transport in via proton symport, encoded by D835_RS0104355.
- Urea [extracellular space] <=> Urea [cytosol]. Urea Transport via Facilitate Diffusion, encoded by D835_RS0106450.
- H+ [extracellular space] + Uridine [extracellular space] <=> H+ [cytosol] + Uridine [cytosol]. Uridine Transport in via Proton Symport Reversible, encoded by D835_RS0112930.
- Sodium [extracellular space] + Uridine [extracellular space] => Sodium [cytosol] + Uridine [cytosol]. Uridine Transport in via Sodium Symport, encoded by D835_RS0110040.
- H+ [extracellular space] + L-valine [extracellular space] <=> H+ [cytosol] + L-valine [cytosol]. L-valine reversible transport via proton symport, encoded by D835_RS0112295 or D835_RS0110000 or D835_RS0112700.
- H+ [extracellular space] + Xanthine [extracellular space] => H+ [cytosol] + Xanthine [cytosol]. xanthine transport in via proton symport, encoded by 1258575.3.1867.peg.
- ATP [cytosol] + H2O [cytosol] + Zinc [extracellular space] => ADP [cytosol] + H+ [cytosol] + phosphate [cytosol] + Zinc [cytosol]. zinc transport via ABC system (EC 3.6.3.5), encoded by D835_RS0114205 and D835_RS0114210 and unknown gene.
- L-glutamate [extracellular space] + Sodium [extracellular space] => L-glutamate [cytosol] + Sodium [cytosol]. Major Facilitator (Mfs) Tcdb:2.A.18.6.3, encoded by D835_RS0106145.
- formaldehyde [extracellular space] <=> formaldehyde [cytosol]. Free Diffusion, no gene assigned.
- Chloride [extracellular space] <=> Chloride [cytosol]. Major Facilitator(MFS) TCDB:2.A.1.14.6, no gene assigned.
- Adenosylcobalamin [extracellular space] + ATP [cytosol] + H2O [cytosol] => Adenosylcobalamin [cytosol] + ADP [cytosol] + H+ [cytosol] + phosphate [cytosol]. Adenosylcobalamin transport via ABC system, encoded by 1258575.3.1421_55.peg or 1258575.3.498_55.peg.
- Adenosylcobalamin [cytosol] => Adenosylcobalamin [extracellular space]. Release of B12 by SIMPle Diffusion, no gene assigned.
- ATP [cytosol] + Cob(I)alamin [extracellular space] + H2O [cytosol] => ADP [cytosol] + Cob(I)alamin [cytosol] + H+ [cytosol] + phosphate [cytosol]. Cob(1)alamin transport via ABC system (EC 3.6.3.33), no gene assigned.
- Cob(I)alamin [cytosol] => Cob(I)alamin [extracellular space]. Cobalamin secretion, no gene assigned.
- ATP [cytosol] + Cu2+ [extracellular space] + H2O [cytosol] => ADP [cytosol] + Cu2+ [cytosol] + H+ [cytosol] + phosphate [cytosol]. Copper transport via ABC system (EC 3.6.3.4), encoded by D835_RS0107490.
- ATP [cytosol] + Cu2+ [cytosol] + H2O [cytosol] => ADP [cytosol] + Cu2+ [extracellular space] + H+ [cytosol] + phosphate [cytosol]. Copper export via ATPase (EC 3.6.3, 3.6.3.4), encoded by D835_RS0107490.
- ATP [cytosol] + H2O [cytosol] + potassium [extracellular space] => ADP [cytosol] + H+ [extracellular space] + potassium [cytosol] + phosphate [cytosol]. H+/K+ Gastric/Non-Gastric P-ATPase And ABC ATPase (EC 3.6.3.10, 3.6.3.12), encoded by (D835_RS0102880 or D835_RS0109605) or (D835_RS0109610 or D835_RS0102875) or (D835_RS0102885 or D835_RS0109600).
- potassium [extracellular space] <=> potassium [cytosol]. potassium transport via uniport reversible (facilitated diffusion), no gene assigned.
- H+ [extracellular space] + potassium [cytosol] => H+ [cytosol] + potassium [extracellular space]. potassium proton antiporter irreversible, encoded by D835_RS0102365.
- potassium [cytosol] + Ammonium [extracellular space] => potassium [extracellular space] + Ammonium [cytosol]. ammonium transport out via K+ antiport, encoded by D835_RS0100865.
- ATP [cytosol] + H2O [cytosol] + magnesium [extracellular space] => ADP [cytosol] + H+ [cytosol] + magnesium [cytosol] + phosphate [cytosol]. magnesium transport via ABC system (EC 3.6.3.2), no gene assigned.
- magnesium [cytosol] <=> magnesium [extracellular space]. magnesium transport in/out via permease (no H+), encoded by D835_RS0105970 or D835_RS0106135.
- ATP [cytosol] + H2O [cytosol] + D-ribose [cytosol] => ADP [cytosol] + H+ [cytosol] + phosphate [cytosol] + D-ribose [extracellular space]. D-ribose transport out via ABC system, encoded by D835_RS0109820 and unknown genes.
- ATP [cytosol] + H2O [cytosol] + D-ribose [extracellular space] => ADP [cytosol] + H+ [cytosol] + phosphate [cytosol] + D-ribose [cytosol]. D-ribose transport via ABC system (EC 3.6.3.17), encoded by unknown genes and D835_RS0109820) or D835_RS0109825.